CH (cumbof/muODE): 4-hydroxymandelate degradation
Organism: an organism or community that the file does not name
3 reactions and 1 gene.

- H2O + NAD + p-Hydroxybenzaldehyde ⇌ 2 H+ + NADH + 4-Hydroxybenzoate in the cytosol. 4-hydroxybenzaldehyde:NAD+ oxidoreductase (EC 1.2.1.28), encoded by CP036523_1_1617.
- H2O + NADP + p-Hydroxybenzaldehyde ⇌ 2 H+ + NADPH + 4-Hydroxybenzoate in the cytosol. 4-Hydroxybenzaldehyde:NADP+ oxidoreductase (EC 1.2.1.96), encoded by CP036523_1_1617.
- H2O + NAD + 3-Hydroxybenzaldehyde ⇌ 2 H+ + NADH + 3-Hydroxybenzoate in the cytosol. 3-hydroxybenzaldehyde:NAD+ oxidoreductase (EC 1.2.1.28), encoded by CP036523_1_1617.